One subsystem of Gut microbiome atlas model msp_0581, a genome-scale metabolic model of Firmicutes bacterium CAG:212 / [Clostridium] sp. 2789STDY5834871 (metagenomic species pangenome msp_0581): 3 reactions.
The model file names no subsystems; reactions are grouped by the subsystem or pathway that their identifiers have in BiGG, VMH, KEGG or MetaCyc, so a group may be only a fragment of its pathway.

- UDP-2,3-bis(3-hydroxytetradecanoyl)glucosamine + Lipid X <-> UDP + Lipid A disaccharide in the cytosol. UDP-2,3-bis(3-hydroxytetradecanoyl)-beta-D-glucosamine:2,3-bis-(3- (EC 2.4.1.182), no gene assigned.
- CMP-KDO + Lipid IV(A) <-> CMP + KDO-lipid IV(A) in the cytosol. 3-deoxy-D-manno-octulosonic acid transferase (EC 2.-.-.-), no gene assigned.
- CMP-KDO + KDO-lipid IV(A) <-> CMP + kdo2-lipid iva in the cytosol. 3-deoxy-D-manno-octulosonic acid transferase (EC 2.-.-.-), no gene assigned.

Subsystem: Lipopolysaccharide biosynthesis